L_lactis_310 (DriesClose/Validation-PaRMMoSaHN): ethylene biosynthesis III (microbes)
Organism: an organism or community that the file does not name
3 reactions and 2 genes.

1. Fe2+:NAD+ oxidoreductase, EC 1.16.1.7
   NADH + 2 fe3 → H+ + NAD + 2 Fe2+  (cytosol)

2. Superoxide:superoxide oxidoreductase, EC 1.15.1.1
   2 H+ + 2 O2- → O2 + H2O2  (cytosol)
   Genes: MAHDIM_02670

3. L-methionine:2-oxo-acid aminotransferase, EC 2.6.1.88
   L-Methionine + 2-Oxo acid ⇌ H+ + 4-methylthio 2-oxobutyrate + L-Amino acid  (cytosol)
   Genes: MAHDIM_00625

Genes: MAHDIM_02670, MAHDIM_00625